A KEGG organism pathway
Organism: Mycobacterium tuberculosis KZN 4207 (Prokaryotes > Bacteria > Actinomycetota > Mycobacterium)
The steps and any description are KEGG's general ones. This genome's genes are matched to them by orthology.

Reaction sequence 1:
(1) Sulfate => Adenylyl sulfate. ATP + Sulfate <=> Diphosphate + Adenylyl sulfate (R00529, EC 2.7.7.4). Catalysed by bifunctional enzyme CysN/CysC: TBSG_02709; sulfate adenylyltransferase subunit 2: TBSG_02710.
(2) Adenylyl sulfate => 3'-Phosphoadenylyl sulfate. ATP + Adenylyl sulfate <=> ADP + 3'-Phosphoadenylyl sulfate (R00509, EC 2.7.1.25). Catalysed by bifunctional enzyme CysN/CysC: TBSG_02709.
(3) 3'-Phosphoadenylyl sulfate => Sulfite. Thioredoxin + 3'-Phosphoadenylyl sulfate <=> Thioredoxin disulfide + Sulfite + Adenosine 3',5'-bisphosphate (R02021, EC 1.8.4.8). Catalysed by phosphoadenosine phosphosulfate reductase: TBSG_01593.
(4) Sulfite => Hydrogen sulfide. Hydrogen sulfide + 6 Oxidized ferredoxin + 3 H2O <=> Sulfite + 6 Reduced ferredoxin + 6 H+ (R00859, EC 1.8.7.1). Catalysed by sulfite reductase (ferredoxin): TBSG_01594.

Further reactions:
* Hydrogen sulfide => L-Cysteine. O-Acetyl-L-serine + Hydrogen sulfide <=> L-Cysteine + Acetate (R00897, EC 2.5.1.47). Catalysed by cysteine synthase: TBSG_01653.

The pathway described above: Sulfur cycle - Mycobacterium tuberculosis KZN 4207
KEGG pathway mtk01320
Class: Pathway map

Modules complete in this genome:
* Cysteine biosynthesis, serine => cysteine (M00021)
* Assimilatory sulfate reduction, sulfate => H2S (M00176)
